A KEGG organism pathway
Organism: Rickettsia rickettsii Hlp#2 (Prokaryotes > Bacteria > Alphaproteobacteria > Rickettsia)
Projected from a reference pathway through KEGG orthologs, so not all of it need apply to this organism.

Genes:
  RPK_04820: preprotein translocase subunit SecA [K03070; EC 7.4.2.8]
  RPK_00565: preprotein translocase subunit SecB [K03071]
  secD (RPK_04900): preprotein translocase subunit SecD [K03072]
  secE (RPK_00965): preprotein translocase subunit SecE [K03073]
  secF (RPK_00850): preprotein translocase subunit SecF [K03074]
  secG (RPK_00615): preprotein translocase subunit SecG [K03075]
  secY (RPK_05440): preprotein translocase subunit SecY [K03076]
  RPK_00860: signal peptidase I [K03100; EC 3.4.21.89]
  lspA (RPK_03350): lipoprotein signal peptidase [K03101; EC 3.4.23.36]
  RPK_01175: signal recognition particle protein [K03106; EC 3.6.5.4]
  RPK_06555: signal recognition particle-docking protein FtsY [K03110]
  tatA (RPK_06360): twin arginine translocase protein A [K03116]
  RPK_06625: Sec-independent protein translocase protein TatC [K03118]
  yajC (RPK_04895): preprotein translocase subunit YajC [K03210]
  RPK_00430: membrane protein insertase [K03217]

This pathway is Protein export - Rickettsia rickettsii Hlp#2.
KEGG pathway rrp03060
Class: Genetic Information Processing > Folding, sorting and degradation

The protein export is the active transport of proteins from the cytoplasm to the exterior of the cell, or to the periplasmic compartment in Gram-negative bacteria. The sec dependent pathway is the general protein export system that transports newly synthesized proteins into or across the cell membrane. The translocation channel is formed from a conserved trimeric membrane protein complex, called the Sec61/SecY complex. The twin-arginine translocation (Tat) pathway is another protein transport system that transports folded proteins in bacteria, archaea, and chloroplasts. Many Tat systems comprise three functionally different membrane proteins, TatA, TatB, and TatC, but TatA and TatE seem to have overlapping functions, with TatA having by far the more important role.
